One subsystem of Path2Models BMID000000142633, a genome-scale metabolic model of Mannheimia haemolytica USDA-ARS-USMARC-185: 43 reactions and 18 genes.
The model assigns no subsystems; reactions are grouped by the KEGG pathway of their KEGG reaction, so a group may be only a fragment of its pathway. Arrows are two-way because the pipeline did not curate directions.

- H(+) + NADH(2-) + trans-Hexadec-2-enoyl-[acp] <=> NAD(+) + palmitoyl-[acyl-carrier protein] in the intracellular. Hexadecanoyl-[acyl-carrier protein]:malonyl-CoA C-acyltransferase(decarboxylating, oxoacyl- and enoyl-reducing) (EC 1.3.1.9, 2.3.1.86), encoded by D648_11880 or D648_14300.
- CO(2) + 3-Oxostearoyl-[acp] + holo-[acyl-carrier protein] <=> carboxyacetyl-[acyl-carrier protein] + palmitoyl-[acyl-carrier protein] in the intracellular. R07762 (EC 2.3.1.179, 2.3.1.199, 2.3.1.41), encoded by D648_23990 or D648_19290 or D648_24030.
- H(+) + trans-Hexadec-2-enoyl-[acp] + NADPH <=> NADP(+) + palmitoyl-[acyl-carrier protein] in the intracellular. Hexadecanoyl-[acyl-carrier protein:malonyl-CoA C-acyltransferase(decarboxylating, oxoacyl- and enoyl-reducing and thioester-hydrolysing) (EC 1.3.1.10, 2.3.1.85), encoded by D648_11880 or D648_14300.
- H(+) + 3-Oxostearoyl-[acp] + NADPH <=> 3-Hydroxyoctadecanoyl-[acp] + NADP(+) in the intracellular. R07763 (EC 1.1.1.100), encoded by D648_22610 or D648_24000.
- H2O + (2E)-Octadecenoyl-[acp] <=> 3-Hydroxyoctadecanoyl-[acp] in the intracellular. R07764 (EC 4.2.1.134), encoded by D648_10030.
- H(+) + 3-oxopalmitoyl-[acyl-carrier protein] + NADPH <=> (3R)-3-Hydroxypalmitoyl-[acyl-carrier protein] + NADP(+) in the intracellular. (3R)-3-Hydroxypalmitoyl-[acyl-carrier-protein]:NADP+ oxidoreductase (EC 1.1.1.100, 2.3.1.85, 2.3.1.86), encoded by D648_22610 or D648_24000.
- H2O + trans-Hexadec-2-enoyl-[acp] <=> (3R)-3-Hydroxypalmitoyl-[acyl-carrier protein] in the intracellular. (3R)-3-Hydroxypalmitoyl-[acyl-carrier-protein] hydro-lyase (EC 2.3.1.85, 2.3.1.86, 4.2.1.59, 4.2.1.61), encoded by D648_10030 or D648_24170.
- H(+) + 3-Oxotetradecanoyl-[acp] + NADPH <=> (3R)-3-Hydroxytetradecanoyl-[acyl-carrier protein] + NADP(+) in the intracellular. (3R)-3-Hydroxytetradecanoyl-[acyl-carrier-protein]:NADP+ oxidoreductase (EC 1.1.1.100, 2.3.1.85, 2.3.1.86), encoded by D648_22610 or D648_24000.
- H2O + trans-Tetradec-2-enoyl-[acp] <=> (3R)-3-Hydroxytetradecanoyl-[acyl-carrier protein] in the intracellular. (3R)-3-Hydroxypalmitoyl-[acyl-carrier-protein] hydro-lyase (EC 2.3.1.85, 2.3.1.86, 4.2.1.59, 4.2.1.61), encoded by D648_10030 or D648_24170.
- H(+) + 3-Oxododecanoyl-[acp] + NADPH <=> (R)-3-Hydroxydodecanoyl-[acp] + NADP(+) in the intracellular. (3R)-3-Hydroxydodecanoyl-[acyl-carrier-protein]:NADP+ oxidoreductase (EC 1.1.1.100, 2.3.1.85, 2.3.1.86), encoded by D648_22610 or D648_24000.
- H2O + trans-Dodec-2-enoyl-[acp] <=> (R)-3-Hydroxydodecanoyl-[acp] in the intracellular. (3R)-3-Hydroxybutanoyl-[acyl-carrier-protein] hydro-lyase (EC 2.3.1.85, 2.3.1.86, 4.2.1.58, 4.2.1.59, 4.2.1.60, 4.2.1.61), encoded by D648_10030 or D648_24170.
- H(+) + 3-Oxodecanoyl-[acp] + NADPH <=> (3R)-3-Hydroxydecanoyl-[acyl-carrier protein] + NADP(+) in the intracellular. (3R)-3-Hydroxydecanoyl-[acyl-carrier-protein]:NADP+ oxidoreductase (EC 1.1.1.100, 2.3.1.85, 2.3.1.86), encoded by D648_22610 or D648_24000.
- H2O + trans-Dec-2-enoyl-[acp] <=> (3R)-3-Hydroxydecanoyl-[acyl-carrier protein] in the intracellular. (3R)-3-Hydroxybutanoyl-[acyl-carrier-protein] hydro-lyase (EC 2.3.1.85, 2.3.1.86, 4.2.1.58, 4.2.1.59, 4.2.1.60, 4.2.1.61), encoded by D648_10030 or D648_24170.
- H(+) + 3-Oxooctanoyl-[acp] + NADPH <=> (3R)-3-Hydroxyoctanoyl-[acyl-carrier protein] + NADP(+) in the intracellular. (3R)-3-Hydroxyoctanoyl-[acyl-carrier-protein]:NADP+ oxidoreductase (EC 1.1.1.100, 2.3.1.85, 2.3.1.86), encoded by D648_22610 or D648_24000.
- H2O + trans-Oct-2-enoyl-[acp] <=> (3R)-3-Hydroxyoctanoyl-[acyl-carrier protein] in the intracellular. (3R)-3-Hydroxybutanoyl-[acyl-carrier-protein] hydro-lyase (EC 2.3.1.85, 2.3.1.86, 4.2.1.58, 4.2.1.59, 4.2.1.61), encoded by D648_10030 or D648_24170.
- H(+) + 3-Oxohexanoyl-[acp] + NADPH <=> (R)-3-Hydroxyhexanoyl-[acp] + NADP(+) in the intracellular. (3R)-3-Hydroxyhexanoyl-[acyl-carrier-protein]:NADP+ oxidoreductase (EC 1.1.1.100, 2.3.1.85, 2.3.1.86), encoded by D648_22610 or D648_24000.
- H2O + trans-Hex-2-enoyl-[acp] <=> (R)-3-Hydroxyhexanoyl-[acp] in the intracellular. (3R)-3-Hydroxybutanoyl-[acyl-carrier-protein] hydro-lyase (EC 2.3.1.85, 2.3.1.86, 4.2.1.58, 4.2.1.59), encoded by D648_10030 or D648_24170.
- H(+) + acetoacetyl-[acyl-carrier protein] + NADPH <=> NADP(+) + (3R)-3-Hydroxybutanoyl-[acyl-carrier protein] in the intracellular. (3R)-3-Hydroxybutanoyl-[acyl-carrier protein]:NADP+ oxidoreductase (EC 1.1.1.100, 2.3.1.85, 2.3.1.86), encoded by D648_22610 or D648_24000.
- H2O + But-2-enoyl-[acyl-carrier protein] <=> (3R)-3-Hydroxybutanoyl-[acyl-carrier protein] in the intracellular. (3R)-3-Hydroxybutanoyl-[acyl-carrier-protein] hydro-lyase (EC 4.2.1.58, 4.2.1.59), encoded by D648_10030 or D648_24170.
- H(+) + trans-Tetradec-2-enoyl-[acp] + NADPH <=> NADP(+) + myristoyl-[acyl-carrier protein] in the intracellular. Tetradecanoyl-[acyl-carrier protein]:malonyl-CoA C-acyltransferase(decarboxylating, oxoacyl- and enoyl-reducing and thioester-hydrolysing) (EC 1.3.1.10, 2.3.1.85), encoded by D648_11880 or D648_14300.
- H(+) + NADH(2-) + trans-Tetradec-2-enoyl-[acp] <=> myristoyl-[acyl-carrier protein] + NAD(+) in the intracellular. Tetradecanoyl-[acyl-carrier protein]:malonyl-CoA C-acyltransferase(decarboxylating, oxoacyl- and enoyl-reducing) (EC 1.3.1.9, 2.3.1.86), encoded by D648_11880 or D648_14300.
- CO(2) + 3-oxopalmitoyl-[acyl-carrier protein] + holo-[acyl-carrier protein] <=> carboxyacetyl-[acyl-carrier protein] + myristoyl-[acyl-carrier protein] in the intracellular. Tetradecanoyl-[acyl-carrier protein]:malonyl-[acyl-carrier-protein] C-acyltransferase (decarboxylating) (EC 2.3.1.179, 2.3.1.180, 2.3.1.41, 2.3.1.85, 2.3.1.86), encoded by D648_23990 or D648_19290 or D648_24030.
- acetyl-[acyl-carrier protein] + carboxyacetyl-[acyl-carrier protein] <=> acetoacetyl-[acyl-carrier protein] + CO(2) + holo-[acyl-carrier protein] in the intracellular. Acyl-[acyl-carrier-protein]:malonyl-[acyl-carrier-protein] C-acyltransferase (decarboxylating) (EC 2.3.1.179, 2.3.1.180, 2.3.1.41, 2.3.1.85, 2.3.1.86), encoded by D648_22290 or D648_23960 or D648_19290 or D648_24030 or D648_23990.
- CoA + acetyl-[acyl-carrier protein] <=> acetyl-CoA(4-) + holo-[acyl-carrier protein] in the intracellular. acetyl-CoA:[acyl-carrier-protein] S-acetyltransferase (EC 2.3.1.179, 2.3.1.180, 2.3.1.38, 2.3.1.41, 2.3.1.85, 2.3.1.86), encoded by D648_22290 or D648_23960.
- CO(2) + 3-Oxotetradecanoyl-[acp] + holo-[acyl-carrier protein] <=> carboxyacetyl-[acyl-carrier protein] + a dodecanoyl-[acp] in the intracellular. dodecanoyl-[acyl-carrier-protein]:malonyl-[acyl-carrier-protein] C-acyltransferase (decarboxylating) (EC 2.3.1.179, 2.3.1.180, 2.3.1.41, 2.3.1.85, 2.3.1.86), encoded by D648_23990 or D648_19290 or D648_24030.
- H(+) + NADH(2-) + trans-Dodec-2-enoyl-[acp] <=> a dodecanoyl-[acp] + NAD(+) in the intracellular. Dodecanoyl-[acyl-carrier protein]:malonyl-CoA C-acyltransferase(decarboxylating, oxoacyl- and enoyl-reducing) (EC 1.3.1.9, 2.3.1.86), encoded by D648_11880 or D648_14300.
- H(+) + trans-Dodec-2-enoyl-[acp] + NADPH <=> NADP(+) + a dodecanoyl-[acp] in the intracellular. Dodecanoyl-[acyl-carrier protein]: malonyl-CoA C-acyltransferase(decarboxylating, oxoacyl- and enoyl-reducing and thioester-hydrolysing) (EC 1.3.1.10, 2.3.1.85), encoded by D648_11880 or D648_14300.
- H(+) + trans-Dec-2-enoyl-[acp] + NADPH <=> decanoyl-[acyl-carrier protein] + NADP(+) in the intracellular. Decanoyl-[acyl-carrier protein]:malonyl-CoA C-acyltransferase(decarboxylating, oxoacyl- and enoyl-reducing and thioester-hydrolysing) (EC 1.3.1.10, 2.3.1.85), encoded by D648_11880 or D648_14300.
- H(+) + NADH(2-) + trans-Dec-2-enoyl-[acp] <=> decanoyl-[acyl-carrier protein] + NAD(+) in the intracellular. Decanoyl-[acyl-carrier protein]:malonyl-CoA C-acyltransferase(decarboxylating, oxoacyl- and enoyl-reducing) (EC 1.3.1.9, 2.3.1.86), encoded by D648_11880 or D648_14300.
- CO(2) + 3-Oxododecanoyl-[acp] + holo-[acyl-carrier protein] <=> decanoyl-[acyl-carrier protein] + carboxyacetyl-[acyl-carrier protein] in the intracellular. Decanoyl-[acyl-carrier protein]:malonyl-[acyl-carrier-protein] C-acyltransferase (decarboxylating) (EC 2.3.1.179, 2.3.1.180, 2.3.1.41, 2.3.1.85, 2.3.1.86), encoded by D648_23990 or D648_19290 or D648_24030.
- CO(2) + 3-Oxodecanoyl-[acp] + holo-[acyl-carrier protein] <=> carboxyacetyl-[acyl-carrier protein] + octanoyl-[acyl-carrier protein] in the intracellular. Octanoyl-[acyl-carrier protein]:malonyl-[acyl-carrier-protein] C-acyltransferase (decarboxylating) (EC 2.3.1.179, 2.3.1.180, 2.3.1.41, 2.3.1.85, 2.3.1.86), encoded by D648_23990 or D648_19290 or D648_24030.
- CO(2) + 3-Oxooctanoyl-[acp] + holo-[acyl-carrier protein] <=> carboxyacetyl-[acyl-carrier protein] + Hexanoyl-[acp] in the intracellular. hexanoyl-[acyl-carrier protein]:malonyl-[acyl-carrier-protein] C-acyltransferase (decarboxylating) (EC 2.3.1.179, 2.3.1.180, 2.3.1.41, 2.3.1.85, 2.3.1.86), encoded by D648_23990 or D648_19290 or D648_24030.
- H(+) + NADH(2-) + trans-Hex-2-enoyl-[acp] <=> Hexanoyl-[acp] + NAD(+) in the intracellular. Hexanoyl-[acyl-carrier protein]:malonyl-CoA C-acyltransferase(decarboxylating, oxoacyl- and enoyl-reducing) (EC 1.3.1.9, 2.3.1.86), encoded by D648_11880 or D648_14300.
- H(+) + trans-Hex-2-enoyl-[acp] + NADPH <=> Hexanoyl-[acp] + NADP(+) in the intracellular. Hexanoyl-[acyl-carrier protein]:oxoacyl- and enoyl-reducing and thioester-hydrolysing) (EC 1.3.1.10, 2.3.1.85), encoded by D648_11880 or D648_14300.
- H(+) + trans-Oct-2-enoyl-[acp] + NADPH <=> NADP(+) + octanoyl-[acyl-carrier protein] in the intracellular. Octanoyl-[acyl-carrier protein]:malonyl-CoA C-acyltransferase(decarboxylating, oxoacyl- and enoyl-reducing and thioester-hydrolysing) (EC 1.3.1.10, 2.3.1.85), encoded by D648_11880 or D648_14300.
- H(+) + But-2-enoyl-[acyl-carrier protein] + NADPH <=> Butyryl-[acp] + NADP(+) in the intracellular. Butyryl-[acyl-carrier protein]:malonyl-CoA C-acyltransferase(decarboxylating, oxoacyl- and enoyl-reducing and thioester-hydrolysing) (EC 1.3.1.10), encoded by D648_11880 or D648_14300.
- H(+) + NADH(2-) + But-2-enoyl-[acyl-carrier protein] <=> Butyryl-[acp] + NAD(+) in the intracellular. Butyryl-[acyl-carrier protein]:malonyl-CoA C-acyltransferase(decarboxylating, oxoacyl- and enoyl-reducing) (EC 1.3.1.9, 2.3.1.86), encoded by D648_11880 or D648_14300.
- CO(2) + 3-Oxohexanoyl-[acp] + holo-[acyl-carrier protein] <=> carboxyacetyl-[acyl-carrier protein] + Butyryl-[acp] in the intracellular. butyryl-[acyl-carrier protein]:malonyl-[acyl-carrier-protein] C-acyltransferase (decarboxylating) (EC 2.3.1.179, 2.3.1.180, 2.3.1.41, 2.3.1.85, 2.3.1.86), encoded by D648_23990 or D648_19290 or D648_24030.
- CoA + carboxyacetyl-[acyl-carrier protein] <=> malonyl-CoA(5-) + holo-[acyl-carrier protein] in the intracellular. Malonyl-CoA:[acyl-carrier-protein] S-malonyltransferase (EC 2.3.1.0, 2.3.1.39, 2.3.1.85, 2.3.1.86), encoded by D648_22590.
- H(+) + malonyl-CoA(5-) + ADP + phosphate <=> acetyl-CoA(4-) + ATP + bicarbonate in the intracellular. Acetyl-CoA:carbon-dioxide ligase (ADP-forming) (EC 6.4.1.2), encoded by D648_13350 or D648_24280 or D648_2620 or D648_2630.
- H(+) + NADH(2-) + trans-Oct-2-enoyl-[acp] <=> NAD(+) + octanoyl-[acyl-carrier protein] in the intracellular. Octanoyl-[acyl-carrier protein]:malonyl-CoA C-acyltransferase(decarboxylating, oxoacyl- and enoyl-reducing) (EC 1.3.1.9, 2.3.1.86), encoded by D648_11880 or D648_14300.
- H(+) + NADH(2-) + (2E)-Octadecenoyl-[acp] <=> Octadecanoyl-[acyl-carrier protein] + NAD(+) in the intracellular. R07765 (EC 1.3.1.93), encoded by D648_14300 or D648_11880.
- diphosphate(3-) + AMP + palmitoyl-CoA <=> palmitate + CoA + ATP in the intracellular. Palmitate:CoA ligase (AMP-forming) (EC 6.2.1.12, 6.2.1.3), encoded by D648_18800 or D648_8470.

Subsystem: Fatty acid biosynthesis